# Arabinogalactan biosynthesis - Mycobacterium - Mycobacterium sp. KMS
KEGG pathway mkm00572
Organism: Mycobacterium sp. KMS (Prokaryotes > Bacteria > Actinomycetota > Mycobacterium)
The steps and any description are KEGG's general ones. This genome's genes are matched to them by orthology.
Class: Metabolism > Glycan biosynthesis and metabolism

Galactofuranan biosynthesis, decaprenyl phosphate + UDP-GlcNAc (+ dTDP-Rha/UDP-Galf) => GL-5 (module M00888, complete in this genome)
(1) Decaprenol phosphate + UDP-N-acetyl-D-glucosamine => GlcNAc-pyrophosphoryldecaprenol. UDP-N-acetyl-D-glucosamine + Decaprenol phosphate <=> UMP + GlcNAc-pyrophosphoryldecaprenol (R12075, EC 2.7.8.35). Catalysed by UDP-GlcNAc:undecaprenyl-phosphate/decaprenyl-phosphate GlcNAc-1-phosphate transferase: Mkms_3958.
(2) GlcNAc-pyrophosphoryldecaprenol + dTDP-L-rhamnose => Rhamnosyl-N-acetyl-glucosaminyl-decaprenyl diphosphate. dTDP-L-rhamnose + GlcNAc-pyrophosphoryldecaprenol <=> dTDP + Rhamnosyl-N-acetyl-glucosaminyl-decaprenyl diphosphate (R12077, EC 2.4.1.289). Catalysed by N-acetylglucosaminyl-diphospho-decaprenol L-rhamnosyltransferase: Mkms_1337.
(3) Rhamnosyl-N-acetyl-glucosaminyl-decaprenyl diphosphate + UDP-alpha-D-galactofuranose => Glycolipid 3. UDP-alpha-D-galactofuranose + Rhamnosyl-N-acetyl-glucosaminyl-decaprenyl diphosphate <=> UDP + Glycolipid 3 (R12078, EC 2.4.1.287). Catalysed by rhamnopyranosyl-N-acetylglucosaminyl-diphospho-decaprenol beta-1,3/1,4-galactofuranosyltransferase: Mkms_5080.
(4) Glycolipid 3 => Glycolipid 4. UDP-alpha-D-galactofuranose + Glycolipid 3 <=> UDP + Glycolipid 4 (R12079, EC 2.4.1.287). Catalysed by rhamnopyranosyl-N-acetylglucosaminyl-diphospho-decaprenol beta-1,3/1,4-galactofuranosyltransferase: Mkms_5080.
(5) Glycolipid 4 => Glycolipid 5. UDP-alpha-D-galactofuranose + Glycolipid 4 <=> UDP + Glycolipid 5 (R12080, EC 2.4.1.288). Catalysed by galactofuranosylgalactofuranosylrhamnosyl-N-acetylglucosaminyl-diphospho-decaprenol beta-1,5/1,6-galactofuranosyltransferase: Mkms_5107.

Further reactions
  AGP + Trehalose monomycolate => mAGP. Trehalose monomycolate + AGP <=> alpha,alpha-Trehalose + mAGP (R13278, EC 2.3.1.-). Catalysed by diacylglycerol O-acyltransferase / trehalose O-mycolyltransferase / mycolyltransferase Ag85: Mkms_1620, Mkms_1882, Mkms_2817, Mkms_4248, Mkms_5103.

Other genes on the map
  Mkms_5090: putative conserved transmembrane protein [K13686; EC 2.4.2.46]
  Mkms_5104: conserved hypothetical protein [K13687; EC 2.4.2.-]
  Mkms_2263: putative conserved integral membrane protein [K16647; EC 2.4.2.47]
  Mkms_5092: cell wall arabinan synthesis protein [K11385; EC 2.4.2.-]
  Mkms_5093: cell wall arabinan synthesis protein [K11386; EC 2.4.2.-]
  Mkms_0236: putative conserved transmembrane protein [K16648; EC 2.4.2.-]
  Mkms_1335: cell envelope-related transcriptional attenuator [K27775]

Modules complete in this genome
  Galactofuranan biosynthesis, decaprenyl phosphate + UDP-GlcNAc (+ dTDP-Rha/UDP-Galf) => GL-5 (M00888)
